# Fatty acid degradation - Luteolibacter sp. Populi
KEGG pathway lup00071
Organism: Luteolibacter sp. Populi (Prokaryotes > Bacteria > Verrucomicrobiota > Luteolibacter)
Derived from the reference map by orthology, which does not show that the pathway is active here.
Only part of this genome's gene assignments is listed here.
Class: Metabolism > Lipid metabolism

Reactions:
  trans-Hexadec-2-enoyl-CoA <=> (S)-3-Hydroxyhexadecanoyl-CoA. (S)-3-Hydroxyhexadecanoyl-CoA <=> trans-Hexadec-2-enoyl-CoA + H2O (R04738, EC 4.2.1.17). Catalysed by 3-hydroxyacyl-CoA dehydrogenase / enoyl-CoA hydratase / 3-hydroxybutyryl-CoA epimerase: ABWK72_03770.
  (S)-3-Hydroxyhexadecanoyl-CoA <=> 3-Oxopalmitoyl-CoA. (S)-3-Hydroxyhexadecanoyl-CoA + NAD+ <=> 3-Oxopalmitoyl-CoA + NADH + H+ (R04737, EC 1.1.1.35). Catalysed by 3-hydroxyacyl-CoA dehydrogenase / enoyl-CoA hydratase / 3-hydroxybutyryl-CoA epimerase: ABWK72_03770.
  trans-Tetradec-2-enoyl-CoA <=> (S)-3-Hydroxytetradecanoyl-CoA. (S)-3-Hydroxytetradecanoyl-CoA <=> trans-Tetradec-2-enoyl-CoA + H2O (R04740, EC 4.2.1.17). Catalysed by 3-hydroxyacyl-CoA dehydrogenase / enoyl-CoA hydratase / 3-hydroxybutyryl-CoA epimerase: ABWK72_03770.
  (S)-3-Hydroxytetradecanoyl-CoA <=> 3-Oxotetradecanoyl-CoA. (S)-3-Hydroxytetradecanoyl-CoA + NAD+ <=> 3-Oxotetradecanoyl-CoA + NADH (R04739, EC 1.1.1.35). Catalysed by 3-hydroxyacyl-CoA dehydrogenase / enoyl-CoA hydratase / 3-hydroxybutyryl-CoA epimerase: ABWK72_03770.
  2-trans-Dodecenoyl-CoA <=> (S)-3-Hydroxydodecanoyl-CoA. (S)-3-Hydroxydodecanoyl-CoA <=> 2-trans-Dodecenoyl-CoA + H2O (R04170, EC 4.2.1.17). Catalysed by 3-hydroxyacyl-CoA dehydrogenase / enoyl-CoA hydratase / 3-hydroxybutyryl-CoA epimerase: ABWK72_03770.
  (S)-3-Hydroxydodecanoyl-CoA <=> 3-Oxododecanoyl-CoA. (S)-3-Hydroxydodecanoyl-CoA + NAD+ <=> 3-Oxododecanoyl-CoA + NADH + H+ (R04741, EC 1.1.1.35). Catalysed by 3-hydroxyacyl-CoA dehydrogenase / enoyl-CoA hydratase / 3-hydroxybutyryl-CoA epimerase: ABWK72_03770.
  trans-Dec-2-enoyl-CoA <=> (S)-Hydroxydecanoyl-CoA. (S)-Hydroxydecanoyl-CoA <=> trans-Dec-2-enoyl-CoA + H2O (R04744, EC 4.2.1.17). Catalysed by 3-hydroxyacyl-CoA dehydrogenase / enoyl-CoA hydratase / 3-hydroxybutyryl-CoA epimerase: ABWK72_03770.
  trans-Oct-2-enoyl-CoA <=> (S)-3-Hydroxyoctanoyl-CoA. (S)-3-Hydroxyoctanoyl-CoA <=> trans-Oct-2-enoyl-CoA + H2O (R04746, EC 4.2.1.17). Catalysed by 3-hydroxyacyl-CoA dehydrogenase / enoyl-CoA hydratase / 3-hydroxybutyryl-CoA epimerase: ABWK72_03770.
  (S)-3-Hydroxyoctanoyl-CoA <=> 3-Oxooctanoyl-CoA. (S)-3-Hydroxyoctanoyl-CoA + NAD+ <=> 3-Oxooctanoyl-CoA + NADH + H+ (R04745, EC 1.1.1.35). Catalysed by 3-hydroxyacyl-CoA dehydrogenase / enoyl-CoA hydratase / 3-hydroxybutyryl-CoA epimerase: ABWK72_03770.
  trans-Hex-2-enoyl-CoA <=> (S)-Hydroxyhexanoyl-CoA. (S)-Hydroxyhexanoyl-CoA <=> trans-Hex-2-enoyl-CoA + H2O (R04749, EC 4.2.1.17). Catalysed by 3-hydroxyacyl-CoA dehydrogenase / enoyl-CoA hydratase / 3-hydroxybutyryl-CoA epimerase: ABWK72_03770.
  (S)-Hydroxyhexanoyl-CoA <=> 3-Oxohexanoyl-CoA. (S)-Hydroxyhexanoyl-CoA + NAD+ <=> 3-Oxohexanoyl-CoA + NADH + H+ (R04748, EC 1.1.1.35). Catalysed by 3-hydroxyacyl-CoA dehydrogenase / enoyl-CoA hydratase / 3-hydroxybutyryl-CoA epimerase: ABWK72_03770.
  Crotonoyl-CoA <=> (S)-3-Hydroxybutanoyl-CoA. (S)-3-Hydroxybutanoyl-CoA <=> Crotonoyl-CoA + H2O (R03026, EC 4.2.1.17). Catalysed by 3-hydroxyacyl-CoA dehydrogenase / enoyl-CoA hydratase / 3-hydroxybutyryl-CoA epimerase: ABWK72_03770.
  (S)-3-Hydroxybutanoyl-CoA <=> Acetoacetyl-CoA. (S)-3-Hydroxybutanoyl-CoA + NAD+ <=> Acetoacetyl-CoA + NADH + H+ (R01975, EC 1.1.1.35). Catalysed by 3-hydroxyacyl-CoA dehydrogenase / enoyl-CoA hydratase / 3-hydroxybutyryl-CoA epimerase: ABWK72_03770.
  (S)-3-Hydroxybutanoyl-CoA <=> (R)-3-Hydroxybutanoyl-CoA (R03276, EC 5.1.2.3). Catalysed by 3-hydroxyacyl-CoA dehydrogenase / enoyl-CoA hydratase / 3-hydroxybutyryl-CoA epimerase: ABWK72_03770.
